AGORA2 Escherichia coli O113 H21 str CL 3: Butanoate metabolism
Organism: Escherichia coli O113 H21 str CL 3
9 reactions and 10 genes.

- (S)-3-hydroxybutanoyl-CoA(4-) <=> (R)-3-hydroxybutanoyl-CoA(4-) in the cytosol. (S)-3-Hydroxybutanoyl-coa[c] 3-epimerase (EC 5.1.2.3), encoded by KEM_RS0109510 or KEM_RS0119210. MetaNetX MNXR6494.
- Acetoacetyl-CoA + Acetate <=> Acetoacetate + Acetyl-CoA in the cytosol. Acetyl-CoA:acetoacetyl-CoA transferase, reversible (EC 2.8.3.8), encoded by (KEM_RS0116260 or KEM_RS0112630) and (KEM_RS0116260 or KEM_RS0112635). MetaNetX MNXR340.
- (R)-3-hydroxybutyrate + NAD+ <=> Acetoacetate + H+ + NADH in the cytosol. (R)-3-Hydroxybutanoate:NAD+ oxidoreductase (EC 1.1.1.30), encoded by KEM_RS0111380. MetaNetX MNXR943.
- Acetate + Butanoyl-CoA <=> Acetyl-CoA + Butyrate in the cytosol. Acetyl-CoA:butyrate-CoA transferase, reversible (EC 2.8.3.8), encoded by (KEM_RS0116260 or KEM_RS0112630) and (KEM_RS0112635 or KEM_RS0116260). MetaNetX MNXR980.
- FAD + glutaryl-CoA(5-) + H+ => crotonoyl-CoA(4-) + CO2 + FADH2 in the cytosol. glutaryl-CoA dehydrogenase (EC 1.3.8.6), no gene assigned. MetaNetX MNXR83034.
- crotonoyl-CoA(4-) + H+ + NADH <=> Butanoyl-CoA + NAD+ in the cytosol. acyl-CoA dehydrogenase (butanoyl-CoA) (EC 1.3.8.1), encoded by KEM_RS0105360. MetaNetX MNXR410.
- D-Malate + NAD+ => CO2 + NADH + Pyruvate in the cytosol. malate decarboxylating oxidoreductase (decarboxylating) (EC 1.1.1.83), encoded by KEM_RS0121345 and KEM_RS0121345. MetaNetX MNXR3382.
- H2O + NAD+ + Succinic semialdehyde <=> 2 H+ + NADH + Succinate in the cytosol. succinate-semialdehyde dehydrogenase (NAD), reversible (EC 1.2.1.16, 1.2.1.24), encoded by KEM_RS0103960. MetaNetX MNXR4909.
- H2O + NADP+ + Succinic semialdehyde <=> 2 H+ + NADPH + Succinate in the cytosol. succinate-semialdehyde dehydrogenase (NADP), reversible (EC 1.2.1.16), encoded by KEM_RS0111010. MetaNetX MNXR4910.